Pantothenate and CoA biosynthesis in an organism or community that the file does not name
Subsystem of AAA044D11_SEED_model (celawson87/reverseEcology), a genome-scale metabolic model of an organism or community that the file does not name. It holds 8 reactions and 9 genes.
The model file names no subsystems; reactions are grouped by the subsystem or pathway that their identifiers have in BiGG, VMH, KEGG or MetaCyc, so a group may be only a fragment of its pathway.

reaction | equation | compartment | EC | gene rule | PMID
rxn12510_c0: ATP:pantothenate 4'-phosphotransferase | ATP + PAN <=> 4-phosphopantothenate + ADP | cytosol_0 | 2.7.1.33 | AAA044D11_CDS_150 | -
rxn06023_c0: CoA:apo-[acyl-carrier-protein] pantetheinephosphotransferase | apo-ACP + CoA <=> ACP + Adenosine 3-5-bisphosphate | cytosol_0 | 2.7.8.7 | AAA044D11_CDS_293 | -
rxn02186_c0: 2,3-Dihydroxy-3-methylbutanoate:NADP+ oxidoreductase (isomerizing) | H+ + ALCTT + NADPH <=> NADP + 2,3-Dihydroxy-isovalerate | cytosol_0 | 1.1.1.86 | AAA044D11_CDS_1059 | -
rxn00898_c0: 2,3-Dihydroxy-3-methylbutanoate hydro-lyase | 2,3-Dihydroxy-isovalerate => 3-Methyl-2-oxobutanoate + H2O | cytosol_0 | 4.2.1.9 | AAA044D11_CDS_1062 or AAA044D11_CDS_990 or AAA044D11_CDS_1001 | -
rxn00912_c0: 5,10-Methylenetetrahydrofolate:3-methyl-2-oxobutanoate | 3-Methyl-2-oxobutanoate + H2O + 5-10-Methylenetetrahydrofolate <=> 2-Dehydropantoate + Tetrahydrofolate | cytosol_0 | 2.1.2.11 | AAA044D11_CDS_550 | -
rxn01790_c0: Pantoate NADP 2 oxidoreductase | NADP + Pantoate <=> H+ + 2-Dehydropantoate + NADPH | cytosol_0 | 1.1.1.169 | AAA044D11_CDS_1059 | -
rxn02175_c0: ATP:pantetheine-4'-phosphate adenylyltransferase | ATP + Phosphopantetheine <=> Dephospho-CoA + PPi | cytosol_0 | 2.7.7.3 | AAA044D11_CDS_306 | -
rxn00100_c0: ATP:dephospho-CoA 3'-phosphotransferase | Dephospho-CoA + ATP => CoA + ADP | cytosol_0 | 2.7.1.24 | AAA044D11_CDS_387 | -